Nitrogen cycle - Methanolobus sediminis
KEGG pathway mseb01310
Organism: Methanolobus sediminis (Prokaryotes > Archaea > Methanobacteriota > Methanolobus)
Projected from a reference pathway through KEGG orthologs, so not all of it need apply to this organism.
Class: Pathway map

Reactions
* Nitrogen => Ammonia. 16 ATP + Nitrogen + 8 Reduced ferredoxin + 8 H+ + 16 H2O <=> 16 Orthophosphate + 16 ADP + 8 Oxidized ferredoxin + 2 Ammonia + Hydrogen (R05185, EC 1.18.6.1). Catalysed by nitrogenase molybdenum-iron protein alpha chain: nifD (RE474_04830); nitrogenase iron protein NifH: nifH (RE474_04815); nitrogenase molybdenum-iron protein beta chain: nifK (RE474_04835).

Modules complete in this genome
* Nitrogen fixation, nitrogen => ammonia (M00175)
